Pathway: O-Antigen repeat unit biosynthesis - Streptococcus equi subsp. zooepidemicus ATCC 35246
KEGG pathway sezo00542
Organism: Streptococcus equi subsp. zooepidemicus ATCC 35246 (Prokaryotes > Bacteria > Bacilli > Streptococcus)
Projected from a reference pathway through KEGG orthologs, so not all of it need apply to this organism.
Class: Metabolism > Glycan biosynthesis and metabolism

[Genes]
SeseC_02271: glycosyl transferase [K02851; EC 2.7.8.33, 2.7.8.35]
